One subsystem of AGORA2 Streptococcus agalactiae CCUG 44050, a genome-scale metabolic model of Streptococcus agalactiae CCUG 44050, version 2.01: 12 reactions and 16 genes.

reaction | equation | compartment | EC | gene rule | PMID
3-deoxy-D-arabino-heptulosonate 7-phosphate synthetase | D-Erythrose 4-phosphate + H2O + Phosphoenolpyruvate → 2-Dehydro-3-deoxy-D-arabino-heptonate 7-phosphate + phosphate | cytosol | 4.1.2.15 | SAG0068_RS111970 and unknown genes | -
3-dehydroquinate synthase | 2-Dehydro-3-deoxy-D-arabino-heptonate 7-phosphate → 3-Dehydroquinate + phosphate | cytosol | 4.2.3.4 | WP_001195735.1 or SAG0068_RS120370 | -
3-dehydroquinate dehydratase, irreversible | 3-Dehydroquinate → 3-Dehydroshikimate + H2O | cytosol | 4.2.1.10 | SAG0068_RS120375 | -
shikimate dehydrogenase | 3-Dehydroshikimate + H+ + NADPH ⇌ NADP+ + Shikimate | cytosol | 1.1.1.25 | SAG0068_RS112000 or WP_001086864.1 | -
shikimate kinase | ATP + Shikimate → ADP + H+ + Shikimate 5-phosphate | cytosol | 2.7.1.71 | SAG0068_RS121085 or QOR44_RS03075 | -
3-phosphoshikimate 1-carboxyvinyltransferase | Phosphoenolpyruvate + Shikimate 5-phosphate ⇌ 5-O-(1-Carboxyvinyl)-3-phosphoshikimate + phosphate | cytosol | 2.5.1.19 | SAG0068_RS121090 | -
chorismate synthase | 5-O-(1-Carboxyvinyl)-3-phosphoshikimate → chorismate + phosphate | cytosol | 4.2.3.5 | SAG0068_RS120365 or WP_017645512.1 | -
chorismate mutase | chorismate → Prephenate | cytosol | 5.4.99.5 | QOR44_RS02945 | -
L-arogenate:2-oxoglutarate aminotransferase | L-Arogenate + Oxaloacetate ⇌ L-aspartate + Prephenate | cytosol | 2.6.1.57 | SAG0068_RS120440 | -
3,4-Dihydroxy-L-phenylalanine:2-oxoglutarate aminotransferase | 2 L-dopa + 2 2-Oxoglutarate ⇌ 2 3-(4-hydroxyphenyl)pyruvate + 2 L-glutamate + O2 | cytosol | - | serC | -
Phenylalanine Transaminase | 2-Oxoglutarate + L-phenylalanine ⇌ L-glutamate + keto-phenylpyruvate | cytosol | 2.6.1.1, 2.6.1.42, 2.6.1.5, 2.6.1.57, 2.6.1.58, 2.6.1.9 | SAG0068_RS120440 | -
L-Phenylalanine Carboxy-Lyase | H+ + L-phenylalanine → CO2 + 2-phenylethanamine | cytosol | 4.1.1.28, 4.1.1.53 | WP_000019267.1 or SAG0068_RS114325 | -

Subsystem: Phenylalanine metabolism